AGORA2 Streptococcus mutans 66 2A: Pentose phosphate pathway
Organism: Streptococcus mutans 66 2A
13 reactions and 15 genes.

1. ATP:Sedoheptulose 1-Phosphotransferase (HMR_9800), EC 2.7.1.3
   Sedoheptulose + ATP <=> Sedoheptulose 1-phosphate + ADP + H+  (cytosol)
   Genes: SMU94_RS06285

2. Phosphopentomutase (PPM), EC 5.4.2.-, 5.4.2.2, 5.4.2.7
   alpha-D-Ribose 1-phosphate <=> alpha-D-Ribose 5-phosphate  (cytosol)
   Genes: SMU94_RS00725 or WP_002283113.1

3. Phosphoribosylpyrophosphate Synthetase (PRPPS), EC 2.7.6.1
   ATP + alpha-D-Ribose 5-phosphate <=> AMP + H+ + 5-Phospho-alpha-D-ribose 1-diphosphate  (cytosol)
   Genes: SMU94_RS02705 or SMU94_RS07345

4. Ribose-5-Phosphate Isomerase (RPI), EC 5.3.1.6
   alpha-D-Ribose 5-phosphate <=> D-ribulose 5-phosphate(2-)  (cytosol)
   Genes: 857111.3.1751_39.peg

5. Ribulose 5-Phosphate 3-Epimerase (RPE), EC 5.1.3.1
   D-ribulose 5-phosphate(2-) <=> D-xylulose 5-phosphate(2-)  (cytosol)
   Genes: (rpe or SMU94_RS02135) or (SMU94_RS07930 or WP_002267185.1)

6. Transketolase (TKT1), EC 2.2.1.1
   alpha-D-Ribose 5-phosphate + D-xylulose 5-phosphate(2-) <=> Glyceraldehyde 3-phosphate + Sedoheptulose 7-phosphate  (cytosol)
   Genes: 857111.3.1028_42.peg

7. 2-Deoxy-D-ribose-5-phosphate acetaldehyde-lyase (DRPAr), EC 4.1.2.4
   2-deoxy-D-ribose 5-phosphate(2-) <=> Acetaldehyde + Glyceraldehyde 3-phosphate  (cytosol)
   Genes: SMU94_RS06270

8. Transketolase (TKT2), EC 2.2.1.1
   D-Erythrose 4-phosphate + D-xylulose 5-phosphate(2-) <=> D-Fructose 6-phosphate + Glyceraldehyde 3-phosphate  (cytosol)
   Genes: 857111.3.1028_42.peg

9. ATPSedoheptulose 7-phosphate 1-phosphotransferase (PFK_3), EC 2.7.1.11
   ATP + Sedoheptulose 7-phosphate => ADP + H+ + Sedoheptulose 1,7-bisphosphate  (cytosol)
   Genes: SMU94_RS06555

10. Sedoheptulose 1,7-bisphosphate D-glyceraldehyde-3-phosphate-lyase (FBA3), EC 4.1.2.13
   Sedoheptulose 1,7-bisphosphate <=> Dihydroxyacetone phosphate + D-Erythrose 4-phosphate  (cytosol)
   Genes: SMU94_RS01770 or SMU94_RS08555

11. Xylitol Dehydrogenase (D-Xyulose-Forming) (XYLTD_Dr), EC 1.1.1.9
   NAD+ + xylitol <=> H+ + NADH + D-xylulose  (cytosol)

12. Xylulokinase (XYLK), EC 2.7.1.17
   ATP + D-xylulose => ADP + H+ + D-xylulose 5-phosphate(2-)  (cytosol)

13. 2-Deoxy-D-Ribose 1-Phosphate 1, 5-Phosphomutase Ec:5.4.2.7 (r0570)
   2-Deoxy-D-ribose 1-phosphate <=> 2-deoxy-D-ribose 5-phosphate(2-)  (cytosol)
   Genes: WP_002283113.1 or SMU94_RS00725